A KEGG organism pathway
Organism: Rhizobium sp. AB2/73 (Prokaryotes > Bacteria > Alphaproteobacteria > Rhizobium)
The steps and any description are KEGG's general ones. This genome's genes are matched to them by orthology.

## Reactions
  1-Acyl-sn-glycerol 3-phosphate => Phosphatidate. Phosphatidate + CoA <=> 1-Acyl-sn-glycerol 3-phosphate + Acyl-CoA (R02241, EC 2.3.1.51). Catalysed by 1-acyl-sn-glycerol-3-phosphate acyltransferase: I8E17_14435.
  UDP-glucose => UDP-6-sulfoquinovose. UDP-glucose + Sulfite <=> UDP-6-sulfoquinovose + H2O (R05775, EC 3.13.1.1). Catalysed by UDP-sulfoquinovose synthase: I8E17_12535.
  Glycerol => sn-Glycerol 3-phosphate. ATP + Glycerol <=> ADP + sn-Glycerol 3-phosphate (R00847, EC 2.7.1.30). Catalysed by glycerol kinase: glpK (I8E17_11095), I8E17_28090.
  Acyl phosphate + sn-Glycerol 3-phosphate => 1-Acyl-sn-glycerol 3-phosphate. Acyl phosphate + sn-Glycerol 3-phosphate <=> 1-Acyl-sn-glycerol 3-phosphate + Orthophosphate (R12241, EC 2.3.1.275). Catalysed by acyl phosphate:glycerol-3-phosphate acyltransferase: plsY (I8E17_05120).
  1,2-Diacyl-sn-glycerol => Phosphatidate. ATP + 1,2-Diacyl-sn-glycerol <=> ADP + Phosphatidate (R02240, EC 2.7.1.107). Catalysed by diacylglycerol kinase (ATP): I8E17_08825.
  Digalactosyl-diacylglycerol => 1,2-Diacyl-3-beta-D-galactosyl-sn-glycerol. Digalactosyl-diacylglycerol + H2O <=> 1,2-Diacyl-3-beta-D-galactosyl-sn-glycerol + D-Galactose (R04470, EC 3.2.1.22). Catalysed by alpha-galactosidase: I8E17_20305, I8E17_20330, I8E17_26470.
  1,2-Diacyl-sn-glycerol => 1,2-Diacyl-3-alpha-D-glucosyl-sn-glycerol. UDP-glucose + 1,2-Diacyl-sn-glycerol <=> UDP + 1,2-Diacyl-3-alpha-D-glucosyl-sn-glycerol (R10850, EC 2.4.1.337). Catalysed by 1,2-diacylglycerol 3-alpha-glucosyltransferase/glucuronosyltransferase: I8E17_11015.
  Glycerone => Glycerone phosphate. Phosphoenolpyruvate + Glycerone <=> Pyruvate + Glycerone phosphate (R01012, EC 2.7.1.121). Catalysed by phosphoenolpyruvate---glycerone phosphotransferase subunit DhaK: dhaK (I8E17_22830), I8E17_23410, dhaK (I8E17_23420); phosphoenolpyruvate---glycerone phosphotransferase subunit DhaL: dhaL (I8E17_22825), dhaL (I8E17_23415), dhaL (I8E17_23425).
  D-Glyceraldehyde <=> D-Glycerate. D-Glyceraldehyde + NAD+ + H2O <=> D-Glycerate + NADH + H+ (R01752, EC 1.2.1.3). Catalysed by aldehyde dehydrogenase (NAD+): I8E17_20605, I8E17_28380, I8E17_31660.
  D-Glycerate => 2-Phospho-D-glycerate. D-Glycerate + ATP <=> 2-Phospho-D-glycerate + ADP (R08572, EC 2.7.1.165). Catalysed by glycerate 2-kinase: I8E17_12310, I8E17_26350.
  Glycerol <=> D-Glyceraldehyde. Glycerol + NADP+ <=> D-Glyceraldehyde + NADPH + H+ (R01041, EC 1.1.1.2). Catalysed by alcohol dehydrogenase (NADP+): I8E17_09400.
  Acyl-[acyl-carrier protein] => Acyl phosphate. Acyl-[acyl-carrier protein] + Orthophosphate <=> Acyl phosphate + Acyl-carrier protein (R12240, EC 2.3.1.274). Catalysed by phosphate acyltransferase: plsX (I8E17_04585).

The pathway described above: Glycerolipid metabolism - Rhizobium sp. AB2/73
KEGG pathway rhib00561
Class: Metabolism > Lipid metabolism
